Organism: actinobacillus succinogenes 130Z
Category: Metabolite Pathway / Metabolic
Propagated by homology from SMP0631135

Description:
Phospholipids are membrane components in E. coli. The major phospholipids of E. coli are phosphatidylethanolamine, phosphatidylglycerol, and cardiolipin. All phospholipids contain sn-glycerol-3-phosphate esterified with fatty acids at the sn-1 and sn-2 positions. The reaction starts from a glycerone phosphate (dihydroxyacetone phosphate) produced in glycolysis. The glycerone phosphate is transformed into an sn-glycerol 3-phosphate (glycerol 3 phosphate) by NADPH-driven glycerol-3-phosphate dehydrogenase. sn-Glycerol 3-phosphate is transformed to a 1-acyl-sn-glycerol 3-phosphate (lysophosphatidic acid). This can be achieved by an sn-glycerol-3-phosphate acyltransferase that interacts either with a long-chain acyl-CoA or with an acyl-[acp]. The 1-acyl-sn-glycerol 3-phosphate is transformed into a 1,2-diacyl-sn-glycerol 3-phosphate (phosphatidic acid) through a 1-acylglycerol-3-phosphate O-acyltransferase. This compound is then converted into a CPD-diacylglycerol through a CTP phosphatidate cytididyltransferase. CPD-diacylglycerol can be transformed either into an L-1-phosphatidylserine or an L-1-phosphatidylglycerol-phosphate through a phosphatidylserine synthase or a phosphatidylglycerophosphate synthase, respectively. The L-1-phosphatidylserine transforms into L-1-phosphatidylethanolamine through a phosphatidylserine decarboxylase. On the other hand, L-1-phosphatidylglycerol-phosphate gets transformed into an L-1-phosphatidyl-glycerol through a phosphatidylglycerophosphatase. These 2 products combine to produce a cardiolipin and an ethanolamine. The L-1 phosphatidyl-glycerol can also interact with cardiolipin synthase resulting in a glycerol and a cardiolipin.

Pathway: Cardiolipin Biosynthesis CL(17:0cycw7/14:0(3-OH)/17:0cycw7/14:0(3-OH)) (SMP0671671)